RBA model of The Consensus Genome-Scale Metabolic Model of Yeast (SchubertP/DeleteriousGenes): genome-scale metabolic model of Saccharomyces cerevisiae S288C
File yeast910_RBA.xml in the GitHub repository SchubertP/DeleteriousGenes.
Saccharomyces cerevisiae - strain S288C
numeric ids changed to BiGG compliant ids based on Miriam Annotations

The model has 10352 reactions, 8926 metabolites and 1384 genes. Metabolites by compartment: cytoplasm 6242, mitochondrion 592, extracellular 294, cell envelope 270, endoplasmic reticulum membrane 248, endoplasmic reticulum 238, mitochondrial membrane 237, lipid particle 158, peroxisome 154, nucleus 128, vacuole 111, Golgi 88, vacuolar membrane 86, Golgi membrane 79, cell 1.

Subsystems (reactions, genes):
- Reactions with no subsystem: 5178, 1384
- Glycerolipid metabolism: 548, 29
- Glycerophospholipid metabolism: 505, 32
- Transport [c, e]: 488, 118
- Inositol phosphate metabolism: 320, 33
- Exchange reaction: 283, 0
- SLIME reaction: 199, 0
- Sphingoglycolipid metabolism: 180, 6
- Transport [c, m]: 150, 41
- Purine metabolism: 120, 56
- Sphingolipid metabolism: 97, 18
- Pyrimidine metabolism: 83, 35
- Fatty acid degradation: 82, 6
- Transport [c, v]: 79, 23
- Transport [erm, lp]: 78, 0
- Transport [c, erm]: 75, 5
- Fatty acid ester pathway: 74, 26
- Transport [ce, erm]: 60, 2
- Fatty acid biosynthesis: 59, 14
- Glycolysis / gluconeogenesis: 59, 46
- Biosynthesis of unsaturated fatty acids: 51, 10
- Transport [c, n]: 50, 0
- Transport [erm, gm]: 48, 3
- Steroid biosynthesis: 47, 20
- N-glycan biosynthesis: 46, 41
- Transport [c, p]: 45, 4
- Complex alcohol metabolism: 44, 16
- Transport [c, ce]: 44, 11
- Cysteine and methionine metabolism: 41, 30
- tRNA metabolism: 41, 38
- Transport [er, g]: 41, 1
- Starch and sucrose metabolism: 40, 33
- Transport [erm, vm]: 40, 0
- Transport [c, er]: 38, 8
- Glycine, serine and threonine metabolism: 36, 23
- Pyruvate metabolism: 36, 26
- Nicotinate and nicotinamide metabolism: 36, 21
- Methylglyoxal metabolism: 36, 6
- Transport [c, lp]: 35, 0
- Porphyrin and chlorophyll metabolism: 34, 30
- Terpenoid backbone biosynthesis: 33, 13
- Arginine and proline metabolism: 32, 19
- Transport [erm, mm]: 30, 0
- Pentose phosphate pathway: 28, 21
- Alanine, aspartate and glutamate metabolism: 27, 26
- Glutathione metabolism: 27, 24
- Citrate cycle (TCA cycle): 26, 26
- Valine, leucine and isoleucine metabolism: 26, 12
- Tryptophan metabolism: 24, 16
- Phenylalanine, tyrosine and tryptophan biosynthesis: 23, 14
- Oxidative phosphorylation: 22, 64
- Thiamine metabolism: 20, 10
- Riboflavin metabolism: 19, 15
- Alternate carbon metabolism: 19, 12
- Amino sugar and nucleotide sugar metabolism: 17, 13
- Folate biosynthesis: 17, 13
- Sulfur metabolism: 17, 12
- Fructose and mannose metabolism: 17, 14
- Transport [c, g]: 17, 5
- Exchange and demand reactions: 17, 0
- Transport [c, mm]: 15, 1
- Opportunity cost: 15, 0
- Vitamin b6 metabolism: 14, 9
- Glycosylphosphatidylinositol (gpi)-anchor biosynthesis: 14, 25
- Transport [c, vm]: 14, 1
- Tyrosine metabolism: 13, 7
- Pantothenate and coa biosynthesis: 13, 11
- Phenylalanine metabolism: 13, 13
- Histidine metabolism: 13, 10
- One carbon pool by folate: 13, 10
- Dipeptidases: 13, 3
- Ubiquinone and other terpenoid-quinone biosynthesis: 12, 12
- Lysine metabolism: 12, 11
- Arginine biosynthesis: 12, 9
- Glyoxylate and dicarboxylate metabolism: 10, 6
- Galactose metabolism: 10, 5
- Butanoate metabolism: 9, 5
- Pentose and glucuronate interconversions: 9, 5
- Transport [erm, n]: 8, 0
- Transport [vm, ce]: 8, 0
- Transport [vm, gm]: 8, 0
- Nitrogen metabolism: 7, 3
- Transport [m, mm]: 7, 3
- Lipoic acid metabolism: 7, 3
- Arachidonic acid metabolism: 6, 1
- Transport [c, gm]: 6, 0
- C5-branched dibasic acid metabolism: 5, 4
- Biotin metabolism: 5, 4
- Beta-alanine metabolism: 5, 2
- Transport [erm, er]: 5, 1
- Transport [p, m]: 5, 0
- Propanoate metabolism: 4, 3
- Carnitine metabolism: 4, 3
- Phosphatidylinositol signaling system: 4, 1
- Cyclic nucleotide metabolism: 3, 1
- Cellular response to anaerobic conditions: 3, 2
- Ascorbate and aldarate metabolism: 2, 1
- Growth: 2, 0
- Superoxide metabolism: 2, 2
- Ascospore biosynthesis: 2, 1
- Other: 2, 2
- Taurine and hypotaurine metabolism: 2, 0
- Transport[c, e]: 2, 1
- Transport [m, v]: 2, 2
- Transport [e, ce]: 2, 2
- Threonylcarbamoyladenosine metabolism: 1, 1
- DNA repair: 1, 1
- Insect hormone biosynthesis: 1, 1
- Transport between c and e: 1, 0
- Transport [er, ce]: 1, 0
- Cofactor biosynthesis: 1, 0